One subsystem of Generated by homology with MetaCyc database (JunGeng/Microbiota-D3), a genome-scale metabolic model of Edwardsiella tarda: 3 reactions and 1 gene.

1. uroporphyrinogen-III C-methyltransferase;uroporphyrin-III (C2)-methyltransferase;S-adenosyl-L-methionine:uroporphyrinogen-III C-methyltransferase;uroporphyrinogen-III (C2)-methyltransferase
   S-Adenosyl-L-methionine + uroporphyrinogen-III -> S-adenosyl-L-homocysteine + precorrin-1 + H+  (system)
   Genes: WP_005290452.1

2. uroporphyrinogen-III (C7)-methyltransferase;uroporphyrin-III (C7)-methyltransferase;precorrin-1 C-methyltransferase;S-adenosyl-L-methionine:precorrin-1 C-methyltransferase
   precorrin-1 + S-Adenosyl-L-methionine -> S-adenosyl-L-homocysteine + precorrin-2  (system)
   Genes: WP_005290452.1

3. precorrin-2 dehydrogenase, EC 1.3.1.76
   precorrin-2 + NAD+ -> NADH + 2 H+ + sirohydrochlorin  (system)
   Genes: WP_005290452.1

Subsystem: factor 430 biosynthesis